One subsystem of 2702.331 (emmamglass/bacterialvaginosis_interactions), a genome-scale metabolic model of Gardnerella vaginalis: 7 reactions and 7 genes.
The model file names no subsystems; reactions are grouped by the subsystem or pathway that their identifiers have in BiGG, VMH, KEGG or MetaCyc, so a group may be only a fragment of its pathway.
Gene identifiers with a prefix, such as gvg:HMPREF0421_20056, appear to be sequence matches in KEGG and can belong to other species.

1. D-Fructose 1-phosphate D-glyceraldehyde-3-phosphate-lyase, EC 4.1.2.13
   D-fructose-1-phosphate ⇌ D-Glyceraldehyde + Glycerone-phosphate  (cytosol)
   Genes: gvg:HMPREF0421_20056

2. L-Fuculose-1-Phosphate Lactaldehyde-Lyase, EC 4.1.2.17
   L-Fuculose1-phosphate ⇌ Glycerone-phosphate + L-Lactaldehyde  (cytosol)
   Genes: rpne:NCTC8284_00979

3. Mannose-1-Phosphate Guanylyltransferase, EC 2.7.7.13
   D-Mannose1-phosphate + GTP → GDP-mannose + PPi  (cytosol)
   Genes: ful:C4N20_04100

4. D-Mannose 6-phosphate 1,6-phosphomutase, EC 5.4.2.8
   D-Mannose1-phosphate ⇌ D-mannose-6-phosphate  (cytosol)
   Genes: hea:HL652_03140

5. L-Fuconate hydro-lyase, EC 4.2.1.68
   L-Fuconate → 2-Dehydro-3-deoxy-L-fuconate + H2O  (cytosol)
   Genes: gvh:HMPREF9231_0870

6. ATP:D-fructose 6-phosphotransferase, EC 2.7.1.1, 2.7.1.4
   ATP + D-Fructose ⇌ ADP + H+ + 6-O-phosphonato-beta-D-fructofuranose  (cytosol)
   Genes: gvh:HMPREF9231_0350

7. L-fucose:NAD+ 1-oxidoreductase, EC 1.1.1.122
   L-Fucose + NAD ⇌ L-Fucono-1,5-lactone + NADH + H+  (cytosol)
   Genes: gvg:HMPREF0421_20694

Genes: gvg:HMPREF0421_20056, rpne:NCTC8284_00979, ful:C4N20_04100, hea:HL652_03140, gvh:HMPREF9231_0870, gvh:HMPREF9231_0350, gvg:HMPREF0421_20694

Subsystem: Fructose and mannose metabolism